Fatty acid biosynthesis in Arabidopsis thaliana
Subsystem of Model Exported from COBRA Toolbox (LucianaMartins26/DielModels), a genome-scale metabolic model of Arabidopsis thaliana. It holds 72 reactions and 22 genes.

- Acetyl-CoA Day ⇌ Acetyl-[acyl-carrier protein] Day + CoA_c Day in the unknownCompartment3 Day. 3-oxoacyl-[acyl-carrier-protein] synthase III, chloroplast / beta-ketoacyl-ACP synthase III / 3-ketoacyl-acyl carrier protein synthase III (KAS III) (EC 2.3.1.179, 2.3.1.180, 2.3.1.38, 2.3.1.85, 2.3.1.86), encoded by KAS III [AT1G62640] or AT2G04540.
- Acetyl-[acyl-carrier protein] Day + Malonyl-[acyl-carrier protein] Day → Acetoacetyl-[acp] Day + CO2_c Day in the unknownCompartment3 Day. 3-oxoacyl-[acyl-carrier-protein] synthase III, chloroplast / beta-ketoacyl-ACP synthase III / 3-ketoacyl-acyl carrier protein synthase III (KAS III) (EC 2.3.1.179, 2.3.1.180, 2.3.1.85, 2.3.1.86), encoded by KAS III [AT1G62640] or AT2G04540.
- (3R)-3-Hydroxybutanoyl-[acyl-carrier protein] Day + NADP+ Day ⇌ Acetoacetyl-[acp] Day + NADPH Day in the unknownCompartment3 Day. 3-oxoacyl-[acyl-carrier protein] reductase, chloroplast / 3-ketoacyl-acyl carrier protein reductase (EC 2.3.1.85, 2.3.1.86), no gene assigned.
- (3R)-3-Hydroxydecanoyl-[acyl-carrier protein] Day + NADP+ Day ⇌ 3-Oxodecanoyl-[acp] Day + NADPH Day in the unknownCompartment3 Day. 3-oxoacyl-[acyl-carrier protein] reductase, chloroplast / 3-ketoacyl-acyl carrier protein reductase (EC 2.3.1.85, 2.3.1.86), no gene assigned.
- (3R)-3-Hydroxyoctanoyl-[acyl-carrier protein] Day + NADP+ Day ⇌ 3-Oxooctanoyl-[acp] Day + NADPH Day in the unknownCompartment3 Day. 3-oxoacyl-[acyl-carrier protein] reductase, chloroplast / 3-ketoacyl-acyl carrier protein reductase (EC 2.3.1.85, 2.3.1.86), no gene assigned.
- (3R)-3-Hydroxypalmitoyl-[acyl-carrier protein] Day + NADP+ Day ⇌ 3-Oxohexadecanoyl-[acp] Day + NADPH Day in the unknownCompartment3 Day. 3-oxoacyl-[acyl-carrier protein] reductase, chloroplast / 3-ketoacyl-acyl carrier protein reductase (EC 2.3.1.85, 2.3.1.86), no gene assigned.
- (3R)-3-Hydroxytetradecanoyl-[acyl-carrier protein] Day + NADP+ Day ⇌ 3-Oxotetradecanoyl-[acp] Day + NADPH Day in the unknownCompartment3 Day. 3-oxoacyl-[acyl-carrier protein] reductase, chloroplast / 3-ketoacyl-acyl carrier protein reductase (EC 2.3.1.85, 2.3.1.86), no gene assigned.
- (R)-3-Hydroxyhexanoyl-[acp] Day + NADP+ Day ⇌ 3-Oxohexanoyl-[acp] Day + NADPH Day in the unknownCompartment3 Day. 3-oxoacyl-[acyl-carrier protein] reductase, chloroplast / 3-ketoacyl-acyl carrier protein reductase (EC 2.3.1.85, 2.3.1.86), no gene assigned.
- (R)-3-Hydroxydodecanoyl-[acp] Day + NADP+ Day ⇌ 3-Oxododecanoyl-[acp] Day + NADPH Day in the unknownCompartment3 Day. 3-oxoacyl-[acyl-carrier protein] reductase, chloroplast / 3-ketoacyl-acyl carrier protein reductase (EC 2.3.1.85, 2.3.1.86), no gene assigned.
- 3-Oxostearoyl-[acp] Day + H+_c Day + NADPH Day → 3-Hydroxyoctadecanoyl-[acp] Day + NADP+ Day in the unknownCompartment3 Day. 3-oxoacyl-(acyl-carrier protein) reductase, chloroplast / 3-ketoacyl-acyl carrier protein reductase (EC 1.1.1.100), encoded by AT1G24360 or AT1G63380 or AT3G03980 or AT3G04000 or AT4G13180.
- 3-Hydroxyoctadecanoyl-[acp] Day → (2E)-Octadecenoyl-[acp] Day + H2O_c Day in the unknownCompartment3 Day. beta-hydroxyacyl-ACP dehydratase, putative (EC 4.2.1.-), encoded by AT2G22230 or AT5G10160 or PAS2 [AT5G10480].
- (3R)-3-Hydroxybutanoyl-[acyl-carrier protein] Day ⇌ But-2-enoyl-[acyl-carrier protein] Day + H2O_c Day in the unknownCompartment3 Day. crotonoyl-[acyl-carrier-protein] hydratase (EC 4.2.1.58), no gene assigned.
- Butyryl-[acp] Day + NAD+ Day ⇌ But-2-enoyl-[acyl-carrier protein] Day + NADH Day in the unknownCompartment3 Day. enoyl-[acyl-carrier protein] reductase [NADH], chloroplast, putative / NADH-dependent enoyl-ACP reductase, putative (EC 2.3.1.86), no gene assigned.
- Dodecanoyl-[acyl-carrier protein] Day + NAD+ Day ⇌ NADH Day + trans-Dodec-2-enoyl-[acp] Day in the unknownCompartment3 Day. enoyl-[acyl-carrier protein] reductase [NADH], chloroplast, putative / NADH-dependent enoyl-ACP reductase, putative (EC 2.3.1.86), no gene assigned.
- Hexanoyl-[acp] Day + NAD+ Day ⇌ NADH Day + trans-Hex-2-enoyl-[acp] Day in the unknownCompartment3 Day. enoyl-[acyl-carrier protein] reductase [NADH], chloroplast, putative / NADH-dependent enoyl-ACP reductase, putative (EC 2.3.1.86), no gene assigned.
- NAD+ Day + Octanoyl-[acp] Day ⇌ NADH Day + trans-Oct-2-enoyl-[acp] Day in the unknownCompartment3 Day. enoyl-[acyl-carrier protein] reductase [NADH], chloroplast, putative / NADH-dependent enoyl-ACP reductase, putative (EC 2.3.1.86), no gene assigned.
- Decanoyl-[acp] Day + NAD+ Day ⇌ NADH Day + trans-Dec-2-enoyl-[acp] Day in the unknownCompartment3 Day. enoyl-[acyl-carrier protein] reductase [NADH], chloroplast, putative / NADH-dependent enoyl-ACP reductase, putative (EC 2.3.1.86), no gene assigned.
- NAD+ Day + Tetradecanoyl-[acp] Day ⇌ NADH Day + trans-Tetradec-2-enoyl-[acp] Day in the unknownCompartment3 Day. enoyl-[acyl-carrier protein] reductase [NADH], chloroplast, putative / NADH-dependent enoyl-ACP reductase, putative (EC 2.3.1.86), no gene assigned.
- Hexadecanoyl-[acp] Day + NAD+ Day ⇌ NADH Day + trans-Hexadec-2-enoyl-[acp] Day in the unknownCompartment3 Day. enoyl-[acyl-carrier protein] reductase [NADH], chloroplast, putative / NADH-dependent enoyl-ACP reductase, putative (EC 2.3.1.86), no gene assigned.
- (2E)-Octadecenoyl-[acp] Day + H+_c Day + NADH Day ⇌ NAD+ Day + Octadecanoyl-[acyl-carrier protein] Day in the unknownCompartment3 Day. MOD1 (MOSAIC DEATH 1); enoyl-[acyl-carrier-protein] reductase (NADH)/ oxidoreductase (EC 1.3.1.-), encoded by MOD1 [AT2G05990] or CER10 [AT3G55360].
- H2O_c Day + Octadecanoyl-[acyl-carrier protein] Day → Octadecanoic acid Day in the unknownCompartment3 Day. FATB (FATTY ACYL-ACP THIOESTERASES B); acyl carrier/ acyl-ACP thioesterase (EC 3.1.2.14, 3.1.2.-), encoded by FATB [AT1G08510] or FaTA [AT3G25110].
- (3R)-3-Hydroxypalmitoyl-[acyl-carrier protein] Day ⇌ H2O_c Day + trans-Hexadec-2-enoyl-[acp] Day in the unknownCompartment3 Day. fatty-acid synthase (EC 2.3.1.85), no gene assigned.
- (R)-3-Hydroxyhexanoyl-[acp] Day ⇌ H2O_c Day + trans-Hex-2-enoyl-[acp] Day in the unknownCompartment3 Day. fatty-acid synthase (EC 2.3.1.86), encoded by COBRAProtein1287 [NF].
- (3R)-3-Hydroxyoctanoyl-[acyl-carrier protein] Day ⇌ H2O_c Day + trans-Oct-2-enoyl-[acp] Day in the unknownCompartment3 Day. fatty-acid synthase (EC 2.3.1.85, 4.2.1.58, 4.2.1.59), no gene assigned.
- (3R)-3-Hydroxydecanoyl-[acyl-carrier protein] Day ⇌ H2O_c Day + trans-Dec-2-enoyl-[acp] Day in the unknownCompartment3 Day. fatty-acid synthase (EC 2.3.1.85, 4.2.1.58, 4.2.1.60), no gene assigned.
- (R)-3-Hydroxydodecanoyl-[acp] Day ⇌ H2O_c Day + trans-Dodec-2-enoyl-[acp] Day in the unknownCompartment3 Day. fatty-acid synthase (EC 2.3.1.85, 4.2.1.58, 4.2.1.60), no gene assigned.
- (3R)-3-Hydroxytetradecanoyl-[acyl-carrier protein] Day ⇌ H2O_c Day + trans-Tetradec-2-enoyl-[acp] Day in the unknownCompartment3 Day. fatty-acid synthase (EC 2.3.1.85), no gene assigned.
- H2O_c Day + Hexadecanoyl-[acp] Day ⇌ Hexadecanoic acid Day in the unknownCompartment3 Day. Oleoyl-[acyl-carrier-protein] hydrolase (EC 2.3.1.85), no gene assigned.
- H2O_c Day + Octanoyl-[acp] Day → Octanoic acid Day in the unknownCompartment3 Day. FATB (FATTY ACYL-ACP THIOESTERASES B); acyl carrier/ acyl-ACP thioesterase (EC 3.1.2.14, 3.1.2.-), encoded by FATB [AT1G08510].
- Decanoyl-[acp] Day + H2O_c Day → Decanoic acid Day in the unknownCompartment3 Day. FATB (FATTY ACYL-ACP THIOESTERASES B); acyl carrier/ acyl-ACP thioesterase (EC 3.1.2.14, 3.1.2.-), encoded by FATB [AT1G08510].
- H2O_c Day + Tetradecanoyl-[acp] Day → Tetradecanoic acid Day in the unknownCompartment3 Day. FATB (FATTY ACYL-ACP THIOESTERASES B); acyl carrier/ acyl-ACP thioesterase (EC 3.1.2.14, 3.1.2.-), encoded by FATB [AT1G08510].
- H2O_c Day + Hexadecenoyl-[acyl-carrier protein] Day → (9Z)-Hexadecenoic acid Day in the unknownCompartment3 Day. FATB (FATTY ACYL-ACP THIOESTERASES B); acyl carrier/ acyl-ACP thioesterase (EC 3.1.2.14, 3.1.2.-), encoded by FATB [AT1G08510] or FaTA [AT3G25110].
- Malonyl-CoA Day ⇌ CoA_c Day + Malonyl-[acyl-carrier protein] Day in the unknownCompartment3 Day. expressed protein (EC 2.3.1.85, 2.3.1.86), no gene assigned.
- Dodecanoyl-[acyl-carrier protein] Day + Malonyl-[acyl-carrier protein] Day → 3-Oxotetradecanoyl-[acp] Day + CO2_c Day in the unknownCompartment3 Day. 3-oxoacyl-[acyl-carrier-protein] synthase III, chloroplast / beta-ketoacyl-ACP synthase III / 3-ketoacyl-acyl carrier protein synthase III (KAS III) (EC 2.3.1.179, 2.3.1.180, 2.3.1.85, 2.3.1.86), encoded by KAS III [AT1G62640] or AT2G04540.
- Butyryl-[acp] Day + Malonyl-[acyl-carrier protein] Day → 3-Oxohexanoyl-[acp] Day + CO2_c Day in the unknownCompartment3 Day. 3-oxoacyl-[acyl-carrier-protein] synthase III, chloroplast / beta-ketoacyl-ACP synthase III / 3-ketoacyl-acyl carrier protein synthase III (KAS III) (EC 2.3.1.179, 2.3.1.180, 2.3.1.85, 2.3.1.86), encoded by KAS III [AT1G62640] or AT2G04540.
- Hexanoyl-[acp] Day + Malonyl-[acyl-carrier protein] Day → 3-Oxooctanoyl-[acp] Day + CO2_c Day in the unknownCompartment3 Day. 3-oxoacyl-[acyl-carrier-protein] synthase III, chloroplast / beta-ketoacyl-ACP synthase III / 3-ketoacyl-acyl carrier protein synthase III (KAS III) (EC 2.3.1.179, 2.3.1.180, 2.3.1.85, 2.3.1.86), encoded by KAS III [AT1G62640] or AT2G04540.
- Malonyl-[acyl-carrier protein] Day + Octanoyl-[acp] Day → 3-Oxodecanoyl-[acp] Day + CO2_c Day in the unknownCompartment3 Day. 3-oxoacyl-[acyl-carrier-protein] synthase III, chloroplast / beta-ketoacyl-ACP synthase III / 3-ketoacyl-acyl carrier protein synthase III (KAS III) (EC 2.3.1.179, 2.3.1.180, 2.3.1.85, 2.3.1.86), encoded by KAS III [AT1G62640] or AT2G04540.
- Decanoyl-[acp] Day + Malonyl-[acyl-carrier protein] Day → 3-Oxododecanoyl-[acp] Day + CO2_c Day in the unknownCompartment3 Day. 3-oxoacyl-[acyl-carrier-protein] synthase III, chloroplast / beta-ketoacyl-ACP synthase III / 3-ketoacyl-acyl carrier protein synthase III (KAS III) (EC 2.3.1.179, 2.3.1.180, 2.3.1.85, 2.3.1.86), encoded by KAS III [AT1G62640] or AT2G04540.
- Malonyl-[acyl-carrier protein] Day + Tetradecanoyl-[acp] Day → 3-Oxohexadecanoyl-[acp] Day + CO2_c Day in the unknownCompartment3 Day. 3-oxoacyl-[acyl-carrier-protein] synthase III, chloroplast / beta-ketoacyl-ACP synthase III / 3-ketoacyl-acyl carrier protein synthase III (KAS III) (EC 2.3.1.179, 2.3.1.180, 2.3.1.85, 2.3.1.86), encoded by KAS III [AT1G62640] or AT2G04540.
- Hexadecanoyl-[acp] Day + Malonyl-[acyl-carrier protein] Day → 3-Oxostearoyl-[acp] Day + CO2_c Day in the unknownCompartment3 Day. FAB1 (FATTY ACID BIOSYNTHESIS 1); fatty-acid synthase (EC 2.3.1.179), encoded by FAB1 [AT1G74960] or AT2G04540.
- Acetyl-CoA Day ⇌ Acetyl-[acyl-carrier protein] Day + CoA Day in the unknownCompartment6 Day. 3-oxoacyl-[acyl-carrier-protein] synthase III, chloroplast / beta-ketoacyl-ACP synthase III / 3-ketoacyl-acyl carrier protein synthase III (KAS III) (EC 2.3.1.179, 2.3.1.180, 2.3.1.38, 2.3.1.85, 2.3.1.86), encoded by KAS III [AT1G62640] or AT2G04540.
- Acetyl-[acyl-carrier protein] Day + Malonyl-[acyl-carrier protein] Day → Acetoacetyl-[acp] Day + CO2_p Day in the unknownCompartment6 Day. 3-oxoacyl-[acyl-carrier-protein] synthase III, chloroplast / beta-ketoacyl-ACP synthase III / 3-ketoacyl-acyl carrier protein synthase III (KAS III) (EC 2.3.1.179, 2.3.1.180, 2.3.1.85, 2.3.1.86), encoded by KAS III [AT1G62640] or AT2G04540.
- (3R)-3-Hydroxybutanoyl-[acyl-carrier protein] Day + NADP+ Day ⇌ Acetoacetyl-[acp] Day + NADPH Day in the unknownCompartment6 Day. 3-oxoacyl-[acyl-carrier protein] reductase, chloroplast / 3-ketoacyl-acyl carrier protein reductase (EC 2.3.1.85, 2.3.1.86), no gene assigned.
- (3R)-3-Hydroxydecanoyl-[acyl-carrier protein] Day + NADP+ Day ⇌ 3-Oxodecanoyl-[acp] Day + NADPH Day in the unknownCompartment6 Day. 3-oxoacyl-[acyl-carrier protein] reductase, chloroplast / 3-ketoacyl-acyl carrier protein reductase (EC 2.3.1.85, 2.3.1.86), no gene assigned.
- (3R)-3-Hydroxyoctanoyl-[acyl-carrier protein] Day + NADP+ Day ⇌ 3-Oxooctanoyl-[acp] Day + NADPH Day in the unknownCompartment6 Day. 3-oxoacyl-[acyl-carrier protein] reductase, chloroplast / 3-ketoacyl-acyl carrier protein reductase (EC 2.3.1.85, 2.3.1.86), no gene assigned.
- (3R)-3-Hydroxypalmitoyl-[acyl-carrier protein] Day + NADP+ Day ⇌ 3-Oxohexadecanoyl-[acp] Day + NADPH Day in the unknownCompartment6 Day. 3-oxoacyl-[acyl-carrier protein] reductase, chloroplast / 3-ketoacyl-acyl carrier protein reductase (EC 2.3.1.85, 2.3.1.86), no gene assigned.
- (3R)-3-Hydroxytetradecanoyl-[acyl-carrier protein] Day + NADP+ Day ⇌ 3-Oxotetradecanoyl-[acp] Day + NADPH Day in the unknownCompartment6 Day. 3-oxoacyl-[acyl-carrier protein] reductase, chloroplast / 3-ketoacyl-acyl carrier protein reductase (EC 2.3.1.85, 2.3.1.86), no gene assigned.
- (R)-3-Hydroxyhexanoyl-[acp] Day + NADP+ Day ⇌ 3-Oxohexanoyl-[acp] Day + NADPH Day in the unknownCompartment6 Day. 3-oxoacyl-[acyl-carrier protein] reductase, chloroplast / 3-ketoacyl-acyl carrier protein reductase (EC 2.3.1.85, 2.3.1.86), no gene assigned.
- (R)-3-Hydroxydodecanoyl-[acp] Day + NADP+ Day ⇌ 3-Oxododecanoyl-[acp] Day + NADPH Day in the unknownCompartment6 Day. 3-oxoacyl-[acyl-carrier protein] reductase, chloroplast / 3-ketoacyl-acyl carrier protein reductase (EC 2.3.1.85, 2.3.1.86), no gene assigned.
- Malonyl-CoA Day ⇌ CoA Day + Malonyl-[acyl-carrier protein] Day in the unknownCompartment6 Day. expressed protein (EC 2.3.1.85, 2.3.1.86), no gene assigned.
- Dodecanoyl-[acyl-carrier protein] Day + Malonyl-[acyl-carrier protein] Day → 3-Oxotetradecanoyl-[acp] Day + CO2_p Day in the unknownCompartment6 Day. 3-oxoacyl-[acyl-carrier-protein] synthase III, chloroplast / beta-ketoacyl-ACP synthase III / 3-ketoacyl-acyl carrier protein synthase III (KAS III) (EC 2.3.1.179, 2.3.1.180, 2.3.1.85, 2.3.1.86), encoded by KAS III [AT1G62640] or AT2G04540.
- Butyryl-[acp] Day + Malonyl-[acyl-carrier protein] Day → 3-Oxohexanoyl-[acp] Day + CO2_p Day in the unknownCompartment6 Day. 3-oxoacyl-[acyl-carrier-protein] synthase III, chloroplast / beta-ketoacyl-ACP synthase III / 3-ketoacyl-acyl carrier protein synthase III (KAS III) (EC 2.3.1.179, 2.3.1.180, 2.3.1.85, 2.3.1.86), encoded by KAS III [AT1G62640] or AT2G04540.
- Hexanoyl-[acp] Day + Malonyl-[acyl-carrier protein] Day → 3-Oxooctanoyl-[acp] Day + CO2_p Day in the unknownCompartment6 Day. 3-oxoacyl-[acyl-carrier-protein] synthase III, chloroplast / beta-ketoacyl-ACP synthase III / 3-ketoacyl-acyl carrier protein synthase III (KAS III) (EC 2.3.1.179, 2.3.1.180, 2.3.1.85, 2.3.1.86), encoded by KAS III [AT1G62640] or AT2G04540.
- Malonyl-[acyl-carrier protein] Day + Octanoyl-[acp] Day → 3-Oxodecanoyl-[acp] Day + CO2_p Day in the unknownCompartment6 Day. 3-oxoacyl-[acyl-carrier-protein] synthase III, chloroplast / beta-ketoacyl-ACP synthase III / 3-ketoacyl-acyl carrier protein synthase III (KAS III) (EC 2.3.1.179, 2.3.1.180, 2.3.1.85, 2.3.1.86), encoded by KAS III [AT1G62640] or AT2G04540.
- Decanoyl-[acp] Day + Malonyl-[acyl-carrier protein] Day → 3-Oxododecanoyl-[acp] Day + CO2_p Day in the unknownCompartment6 Day. 3-oxoacyl-[acyl-carrier-protein] synthase III, chloroplast / beta-ketoacyl-ACP synthase III / 3-ketoacyl-acyl carrier protein synthase III (KAS III) (EC 2.3.1.179, 2.3.1.180, 2.3.1.85, 2.3.1.86), encoded by KAS III [AT1G62640] or AT2G04540.
- Malonyl-[acyl-carrier protein] Day + Tetradecanoyl-[acp] Day → 3-Oxohexadecanoyl-[acp] Day + CO2_p Day in the unknownCompartment6 Day. 3-oxoacyl-[acyl-carrier-protein] synthase III, chloroplast / beta-ketoacyl-ACP synthase III / 3-ketoacyl-acyl carrier protein synthase III (KAS III) (EC 2.3.1.179, 2.3.1.180, 2.3.1.85, 2.3.1.86), encoded by KAS III [AT1G62640] or AT2G04540.
- Butyryl-[acp] Day + NAD+ Day ⇌ But-2-enoyl-[acyl-carrier protein] Day + NADH Day in the unknownCompartment6 Day. enoyl-[acyl-carrier protein] reductase [NADH], chloroplast, putative / NADH-dependent enoyl-ACP reductase, putative (EC 2.3.1.86), no gene assigned.
- (3R)-3-Hydroxybutanoyl-[acyl-carrier protein] Day ⇌ But-2-enoyl-[acyl-carrier protein] Day + H2O_p Day in the unknownCompartment6 Day. crotonoyl-[acyl-carrier-protein] hydratase (EC 4.2.1.58), no gene assigned.
- (R)-3-Hydroxyhexanoyl-[acp] Day ⇌ H2O_p Day + trans-Hex-2-enoyl-[acp] Day in the unknownCompartment6 Day. fatty-acid synthase (EC 2.3.1.86), encoded by COBRAProtein1287 [NF].
- (3R)-3-Hydroxyoctanoyl-[acyl-carrier protein] Day ⇌ H2O_p Day + trans-Oct-2-enoyl-[acp] Day in the unknownCompartment6 Day. fatty-acid synthase (EC 2.3.1.85, 4.2.1.58, 4.2.1.59), no gene assigned.
- (3R)-3-Hydroxydecanoyl-[acyl-carrier protein] Day ⇌ H2O_p Day + trans-Dec-2-enoyl-[acp] Day in the unknownCompartment6 Day. fatty-acid synthase (EC 2.3.1.85, 4.2.1.58, 4.2.1.60), no gene assigned.
- (R)-3-Hydroxydodecanoyl-[acp] Day ⇌ H2O_p Day + trans-Dodec-2-enoyl-[acp] Day in the unknownCompartment6 Day. fatty-acid synthase (EC 2.3.1.85, 4.2.1.58, 4.2.1.60), no gene assigned.
- (3R)-3-Hydroxytetradecanoyl-[acyl-carrier protein] Day ⇌ H2O_p Day + trans-Tetradec-2-enoyl-[acp] Day in the unknownCompartment6 Day. fatty-acid synthase (EC 2.3.1.85), no gene assigned.
- (3R)-3-Hydroxypalmitoyl-[acyl-carrier protein] Day ⇌ H2O_p Day + trans-Hexadec-2-enoyl-[acp] Day in the unknownCompartment6 Day. fatty-acid synthase (EC 2.3.1.85), no gene assigned.
- H2O_p Day + Hexadecanoyl-[acp] Day ⇌ Hexadecanoic acid_p Day in the unknownCompartment6 Day. Oleoyl-[acyl-carrier-protein] hydrolase (EC 2.3.1.85), no gene assigned.
- Hexadecanoyl-[acp] Day + NAD+ Day ⇌ NADH Day + trans-Hexadec-2-enoyl-[acp] Day in the unknownCompartment6 Day. enoyl-[acyl-carrier protein] reductase [NADH], chloroplast, putative / NADH-dependent enoyl-ACP reductase, putative (EC 2.3.1.86), no gene assigned.
- Dodecanoyl-[acyl-carrier protein] Day + NAD+ Day ⇌ NADH Day + trans-Dodec-2-enoyl-[acp] Day in the unknownCompartment6 Day. enoyl-[acyl-carrier protein] reductase [NADH], chloroplast, putative / NADH-dependent enoyl-ACP reductase, putative (EC 2.3.1.86), no gene assigned.
- Hexanoyl-[acp] Day + NAD+ Day ⇌ NADH Day + trans-Hex-2-enoyl-[acp] Day in the unknownCompartment6 Day. enoyl-[acyl-carrier protein] reductase [NADH], chloroplast, putative / NADH-dependent enoyl-ACP reductase, putative (EC 2.3.1.86), no gene assigned.
- NAD+ Day + Octanoyl-[acp] Day ⇌ NADH Day + trans-Oct-2-enoyl-[acp] Day in the unknownCompartment6 Day. enoyl-[acyl-carrier protein] reductase [NADH], chloroplast, putative / NADH-dependent enoyl-ACP reductase, putative (EC 2.3.1.86), no gene assigned.
- Decanoyl-[acp] Day + NAD+ Day ⇌ NADH Day + trans-Dec-2-enoyl-[acp] Day in the unknownCompartment6 Day. enoyl-[acyl-carrier protein] reductase [NADH], chloroplast, putative / NADH-dependent enoyl-ACP reductase, putative (EC 2.3.1.86), no gene assigned.
- NAD+ Day + Tetradecanoyl-[acp] Day ⇌ NADH Day + trans-Tetradec-2-enoyl-[acp] Day in the unknownCompartment6 Day. enoyl-[acyl-carrier protein] reductase [NADH], chloroplast, putative / NADH-dependent enoyl-ACP reductase, putative (EC 2.3.1.86), no gene assigned.
- Hexadecanoyl-[acp] Day + Oxygen_c Day + Reduced acceptor Day → Acceptor Day + 2 H2O_c Day + Hexadecenoyl-[acyl-carrier protein] Day in the unknownCompartment3 Day. acyl-(acyl-carrier-protein) desaturase, putative / stearoyl-ACP desaturase, putative (EC 1.14.19.2), encoded by FTM1 [AT1G43800] or AT3G02610 or AT3G02620 or AT3G02630 or AT5G16230 or AT5G16240.

Genes: KAS III, AT2G04540, COBRAProtein1287, FATB, FTM1, AT3G02610, AT3G02620, AT3G02630, AT5G16230, AT5G16240, FaTA, FAB1, AT1G24360, AT1G63380, AT3G03980, AT3G04000, AT4G13180, AT2G22230, AT5G10160, PAS2, MOD1, CER10